One subsystem of KBase model GCF_000062885.1, a genome-scale metabolic model of Saccharopolyspora erythraea NRRL 2338: 7 reactions and 11 genes.
The model file names no subsystems; reactions are grouped by the subsystem or pathway that their identifiers have in BiGG, VMH, KEGG or MetaCyc, so a group may be only a fragment of its pathway.

1. D-erythrose 4-phosphate:NAD+ oxidoreductase, EC 1.2.1.72
   H2O + NAD + D-Erythrose4-phosphate → NADH + 2 H+ + 4-Phosphoerythronate  (cytosol)
   Genes: gap
   KEGG R01825

2. Pyridoxamine-5'-phosphate:oxygen oxidoreductase (deaminating), EC 1.4.3.5
   H2O + O2 + Pyridoxamine phosphate → NH3 + Pyridoxal phosphate + H2O2  (cytosol)
   Genes: SACE_RS01755 and SACE_RS01760 and pdxH
   KEGG R00277

3. NAD-dependent threonine 4-phosphate dehydrogenase, EC 1.1.1.262
   NAD + 4-(Phosphonooxy)-threonine ⇌ NADH + H+ + 2-Amino-3-oxo-4-phosphonooxybutyrate  (cytosol)
   Genes: SACE_RS22055 and pdxA and pdxA
   KEGG R05681

4. O-Phospho-4-hydroxy-L-threonine phospho-lyase (adding water), EC 4.2.3.1
   H2O + 4-(Phosphonooxy)-threonine → Phosphate + 4-Hydroxy-L-threonine  (cytosol)
   Genes: SACE_RS04925 and thrC and thrC
   KEGG R05086

5. Pyridoxal 5-phosphate synthase
   L-Glutamine + Glyceraldehyde3-phosphate + D-Ribulose5-phosphate → 3 H2O + Phosphate + Pyridoxal phosphate + L-Glutamate + H+  (cytosol)
   Genes: pdxT or pdxS

6. O-Phospho-4-hydroxy-L-threonine:2-oxoglutarate aminotransferase, EC 2.6.1.52
   2-Oxoglutarate + 4-(Phosphonooxy)-threonine ⇌ L-Glutamate + 2-Oxo-3-hydroxy-4-phosphobutanoate  (cytosol)
   Genes: serC
   KEGG R05085

7. Pyridoxine 5-phosphate:oxygen oxidoreductase (deaminating), EC 1.4.3.5
   O2 + Pyridoxine phosphate → Pyridoxal phosphate + H2O2  (cytosol)
   Genes: SACE_RS01760 and SACE_RS01755 and pdxH
   KEGG R00278

Genes: gap, SACE_RS01755, SACE_RS01760, pdxH, SACE_RS22055, pdxA, SACE_RS04925, thrC, pdxT, pdxS, serC

Subsystem: Vitamin B6 metabolism